# Biosynthesis of amino acids - Thermococcus guaymasensis
KEGG pathway tgy01230
Organism: Thermococcus guaymasensis (Prokaryotes > Archaea > Methanobacteriota > Thermococcus)
Derived from the reference map by orthology, which does not show that the pathway is active here.
Class: Pathway map

This map presents a modular architecture of the biosynthesis pathways of twenty amino acids, which may be viewed as consisting of the core part and its extensions. The core part is the KEGG module for conversion of three-carbon compounds from glyceraldehyde-3P to pyruvate, together with the pathways around serine and glycine. This KEGG module is the most conserved one in the KEGG MODULE database and is found in almost all the completely sequenced genomes. The extensions are the pathways containing the reaction modules RM001, RM033, RM032, and RM002 for biosynthesis of branched-chain amino acids (left) and basic amino acids (bottom), and the pathways for biosynthesis of histidine and aromatic amino acids (top right). It is interesting to note that the so-called essential amino acids that cannot be synthesized in human and other organisms generally appear in these extensions. Furthermore, the bottom extension of basic amino acids appears to be most divergent containing multiple pathways for lysine biosynthesis and multiple gene sets for arginine biosynthesis.

Glycolysis, core module involving three-carbon compounds (module M00002, complete in this genome)
1. Glycerone phosphate <=> D-Glyceraldehyde 3-phosphate. D-Glyceraldehyde 3-phosphate <=> Glycerone phosphate (R01015, EC 5.3.1.1). Catalysed by triosephosphate isomerase (TIM): X802_05030.
2. D-Glyceraldehyde 3-phosphate <=> 3-Phospho-D-glyceroyl phosphate. D-Glyceraldehyde 3-phosphate + Orthophosphate + NAD+ <=> 3-Phospho-D-glyceroyl phosphate + NADH + H+ (R01061, EC 1.2.1.59). Catalysed by glyceraldehyde-3-phosphate dehydrogenase (NAD(P)+) (phosphorylating): X802_01260. Alternatively: D-Glyceraldehyde 3-phosphate + Orthophosphate + NADP+ <=> 3-Phospho-D-glyceroyl phosphate + NADPH + H+ (R01063, EC 1.2.1.59). Catalysed by glyceraldehyde-3-phosphate dehydrogenase (NAD(P)+) (phosphorylating): X802_01260.
3. 3-Phospho-D-glyceroyl phosphate <=> 3-Phospho-D-glycerate. ATP + 3-Phospho-D-glycerate <=> ADP + 3-Phospho-D-glyceroyl phosphate (R01512, EC 2.7.2.3). Catalysed by phosphoglycerate kinase: X802_09465.
- Alternative to steps 2-3: D-Glyceraldehyde 3-phosphate => 3-Phospho-D-glycerate. D-Glyceraldehyde 3-phosphate + H2O + 2 Oxidized ferredoxin <=> 3-Phospho-D-glycerate + 2 H+ + 2 Reduced ferredoxin (R07159, EC 1.2.7.6). Catalysed by glyceraldehyde-3-phosphate dehydrogenase (ferredoxin): X802_04465.
4. 3-Phospho-D-glycerate <=> 2-Phospho-D-glycerate. 2-Phospho-D-glycerate <=> 3-Phospho-D-glycerate (R01518, EC 5.4.2.12). Catalysed by 2,3-bisphosphoglycerate-independent phosphoglycerate mutase: X802_06750.
5. 2-Phospho-D-glycerate <=> Phosphoenolpyruvate. 2-Phospho-D-glycerate <=> Phosphoenolpyruvate + H2O (R00658, EC 4.2.1.11). Catalysed by enolase 1/2/3: X802_02770, eno (X802_04345).
6. Phosphoenolpyruvate => Pyruvate. ATP + Pyruvate <=> ADP + Phosphoenolpyruvate (R00200, EC 2.7.1.40). Catalysed by pyruvate kinase: X802_00575.

Serine biosynthesis, glycerate-3P => serine (module M00020, complete in this genome)
1. 3-Phospho-D-glycerate <=> 3-Phosphonooxypyruvate. 3-Phospho-D-glycerate + NAD+ <=> 3-Phosphonooxypyruvate + NADH + H+ (R01513, EC 1.1.1.95). Catalysed by D-3-phosphoglycerate dehydrogenase / 2-oxoglutarate reductase: X802_05420.
2. 3-Phosphonooxypyruvate <=> O-Phospho-L-serine. O-Phospho-L-serine + 2-Oxoglutarate <=> 3-Phosphonooxypyruvate + L-Glutamate (R04173, EC 2.6.1.52). Catalysed by phosphoserine transaminase: X802_03190.
3. O-Phospho-L-serine => L-Serine. O-Phospho-L-serine + H2O <=> L-Serine + Orthophosphate (R00582, EC 3.1.3.3). Catalysed by phosphoserine phosphatase: X802_09320.

Pentose phosphate pathway, archaea, fructose-6P => ribose-5P (module M00580, complete in this genome)
1. D-Fructose 6-phosphate <=> D-arabino-Hex-3-ulose 6-phosphate. D-arabino-Hex-3-ulose 6-phosphate <=> D-Fructose 6-phosphate (R05339, EC 5.3.1.27). Catalysed by 3-hexulose-6-phosphate synthase / 6-phospho-3-hexuloisomerase: X802_02210.
2. D-arabino-Hex-3-ulose 6-phosphate <=> D-Ribulose 5-phosphate. D-Ribulose 5-phosphate + Formaldehyde <=> D-arabino-Hex-3-ulose 6-phosphate (R05338, EC 4.1.2.43). Catalysed by 3-hexulose-6-phosphate synthase / 6-phospho-3-hexuloisomerase: X802_02210.
3. D-Ribulose 5-phosphate <=> D-Ribose 5-phosphate. D-Ribose 5-phosphate <=> D-Ribulose 5-phosphate (R01056, EC 5.3.1.6). Catalysed by ribose 5-phosphate isomerase A: X802_02290.

Further reactions
- N-Succinyl-LL-2,6-diaminoheptanedioate => LL-2,6-Diaminoheptanedioate. N-Succinyl-LL-2,6-diaminoheptanedioate + H2O <=> Succinate + LL-2,6-Diaminoheptanedioate (R02734, EC 3.5.1.18). Catalysed by succinyl-diaminopimelate desuccinylase: X802_07170.
- L-Aspartate 4-semialdehyde => L-Homoserine. L-Homoserine + NAD+ <=> L-Aspartate 4-semialdehyde + NADH + H+ (R01773, EC 1.1.1.3). Catalysed by homoserine dehydrogenase: X802_03370.
- L-Aspartate 4-semialdehyde => L-Homoserine. L-Homoserine + NADP+ <=> L-Aspartate 4-semialdehyde + NADPH + H+ (R01775, EC 1.1.1.3). Catalysed by homoserine dehydrogenase: X802_03370.
- N-Acetyl-L-citrulline => L-Citrulline. N-Acetyl-L-citrulline + H2O <=> Acetate + L-Citrulline (R09107, EC 3.5.1.16). Catalysed by acetylornithine deacetylase: X802_00745.
- L-Methionine => S-Adenosyl-L-methionine. Orthophosphate + Diphosphate + S-Adenosyl-L-methionine <=> ATP + L-Methionine + H2O (R00177, EC 2.5.1.6). Catalysed by S-adenosylmethionine synthetase: X802_07380.
- S-Adenosyl-L-methionine <=> S-Adenosyl-L-homocysteine (R10404, EC 2.1.1.-). Catalysed by putative AdoMet-dependent methyltransferase: X802_00770.
- Indoleglycerol phosphate => L-Tryptophan. L-Serine + Indoleglycerol phosphate <=> L-Tryptophan + D-Glyceraldehyde 3-phosphate + H2O (R02722, EC 4.2.1.20). Catalysed by tryptophan synthase beta chain: X802_02425.
- N-Acetylornithine => L-Ornithine. N-Acetylornithine + H2O <=> Acetate + L-Ornithine (R00669, EC 3.5.1.16). Catalysed by acetylornithine deacetylase: X802_00745.
- Carbamoyl phosphate + L-Ornithine => L-Citrulline. Carbamoyl phosphate + L-Ornithine <=> Orthophosphate + L-Citrulline (R01398, EC 2.1.3.3). Catalysed by ornithine carbamoyltransferase: X802_08035.
- O-Phospho-L-homoserine => L-Threonine. O-Phospho-L-homoserine + H2O <=> L-Threonine + Orthophosphate (R01466, EC 4.2.3.1). Catalysed by threonine synthase: X802_01540, X802_05240.
- D-Fructose 1,6-bisphosphate <=> D-Glyceraldehyde 3-phosphate. D-Fructose 1,6-bisphosphate <=> Glycerone phosphate + D-Glyceraldehyde 3-phosphate (R01068, EC 4.1.2.13). Catalysed by fructose 1,6-bisphosphate aldolase/phosphatase: X802_04460; fructose-bisphosphate aldolase, class I: X802_01700.
- Phenylpyruvate => L-Phenylalanine. L-Phenylalanine + 2-Oxoglutarate <=> Phenylpyruvate + L-Glutamate (R00694, EC 2.6.1.1, 2.6.1.9). Catalysed by aspartate aminotransferase: X802_01935; histidinol-phosphate aminotransferase: X802_07600.
- 3-(4-Hydroxyphenyl)pyruvate => L-Tyrosine. L-Tyrosine + 2-Oxoglutarate <=> 3-(4-Hydroxyphenyl)pyruvate + L-Glutamate (R00734, EC 2.6.1.1, 2.6.1.9). Catalysed by aspartate aminotransferase: X802_01935; histidinol-phosphate aminotransferase: X802_07600.
- D-Ribose 5-phosphate => 5-Phospho-alpha-D-ribose 1-diphosphate. ATP + D-Ribose 5-phosphate <=> AMP + 5-Phospho-alpha-D-ribose 1-diphosphate (R01049, EC 2.7.6.1). Catalysed by ribose-phosphate pyrophosphokinase: X802_05365.
- 3-(Imidazol-4-yl)-2-oxopropyl phosphate => L-Histidinol phosphate. L-Histidinol phosphate + 2-Oxoglutarate <=> 3-(Imidazol-4-yl)-2-oxopropyl phosphate + L-Glutamate (R03243, EC 2.6.1.9). Catalysed by histidinol-phosphate aminotransferase: X802_07600.
- Pyruvate => Oxaloacetate. ATP + Pyruvate + HCO3- <=> ADP + Orthophosphate + Oxaloacetate (R00344, EC 6.4.1.1). Catalysed by pyruvate carboxylase subunit B: X802_01695.
- L-Aspartate <=> Oxaloacetate. L-Aspartate + 2-Oxoglutarate <=> Oxaloacetate + L-Glutamate (R00355, EC 2.6.1.1). Catalysed by aspartate aminotransferase: X802_01935.
- L-Aspartate => L-Asparagine. ATP + L-Aspartate + L-Glutamine + H2O <=> AMP + Diphosphate + L-Asparagine + L-Glutamate (R00578, EC 6.3.5.4). Catalysed by asparagine synthase (glutamine-hydrolysing): X802_02625.
- L-Glutamate => L-Glutamine. ATP + L-Glutamate + Ammonia <=> ADP + Orthophosphate + L-Glutamine (R00253, EC 6.3.1.2). Catalysed by glutamine synthetase: X802_05515.
- L-Glutamine => L-Glutamate. 2 L-Glutamate + NADP+ <=> L-Glutamine + 2-Oxoglutarate + NADPH + H+ (R00114, EC 1.4.1.13). Catalysed by glutamate synthase (NADPH) small chain: X802_08200.
- Glycine <=> L-Serine. 5,10-Methylenetetrahydrofolate + Glycine + H2O <=> Tetrahydrofolate + L-Serine (R00945, EC 2.1.2.1). Catalysed by glycine hydroxymethyltransferase: X802_09445.
- 2-Oxoglutarate <=> L-Glutamate. L-Alanine + 2-Oxoglutarate <=> Pyruvate + L-Glutamate (R00258, EC 2.6.1.2). Catalysed by alanine-synthesizing transaminase: X802_08940.
- D-Fructose 6-phosphate <=> D-Fructose 1,6-bisphosphate. ADP + D-Fructose 6-phosphate <=> AMP + D-Fructose 1,6-bisphosphate (R05805, EC 2.7.1.146). Catalysed by ADP-dependent phosphofructokinase/glucokinase: X802_00245, X802_07910.

Modules complete in this genome
- Serine biosynthesis, glycerate-3P => serine (M00020)
- Glycolysis, core module involving three-carbon compounds (M00002)
- PRPP biosynthesis, ribose-5P => PRPP (M00005)
- Pentose phosphate pathway, archaea, fructose-6P => ribose-5P (M00580)
